Valine, leucine and isoleucine degradation in Wolbachia endosymbiont of Drosophila melanogaster
Subsystem of KBase model GCF_000008025.1, a genome-scale metabolic model of Wolbachia endosymbiont of Drosophila melanogaster. It holds 8 reactions.
The model file names no subsystems; reactions are grouped by the subsystem or pathway that their identifiers have in BiGG, VMH, KEGG or MetaCyc, so a group may be only a fragment of its pathway.

1. L-Isoleucine:2-oxoglutarate aminotransferase, EC 2.6.1.42
   L-Glutamate + 3MOP → 2-Oxoglutarate + L-Isoleucine  (cytosol)

2. L-leucine:NAD+ oxidoreductase(deaminating), EC 1.4.1.9
   NADH + NH3 + H+ + 4MOP → H2O + NAD + L-Leucine  (cytosol)

3. (S)-3-Hydroxy-3-methylglutaryl-CoA hydro-lyase (trans-3-methylglutaconyl-CoA-forming), EC 4.2.1.18
   HMG-CoA → H2O + 3-Methylglutaconyl-CoA  (cytosol)

4. 3-Methylcrotonoyl-CoA:carbon-dioxide ligase (ADP-forming), EC 6.4.1.4
   ADP + Phosphate + H+ + 3-Methylglutaconyl-CoA → ATP + H2CO3 + Dimethylacryloyl-CoA  (cytosol)

5. acetyl-CoA:propanoyl-CoA 2-C-acetyltransferase, EC 2.3.1.16, 2.3.1.9
   Acetyl-CoA + Propionyl-CoA → CoA + 2-Methylacetoacetyl-CoA  (cytosol)

6. (2S,3S)-3-hydroxy-2-methylbutanoyl-CoA:NAD+ oxidoreductase, EC 1.1.1.178, 1.1.1.35
   NADH + H+ + 2-Methylacetoacetyl-CoA → NAD + 2-methyl-3-hydroxy-butyryl-CoA  (cytosol)

7. (2S,3S)-3-Hydroxy-2-methylbutanoyl-CoA hydro-liase, EC 4.2.1.17
   2-methyl-3-hydroxy-butyryl-CoA → H2O + Tiglyl-CoA  (cytosol)

8. L-Valine:NAD+ oxidoreductase(deaminating), EC 1.4.1.-, 1.4.1.23, 1.4.1.9
   NADH + NH3 + H+ + 3-Methyl-2-oxobutanoate → H2O + NAD + L-Valine  (cytosol)